Pathway: Lipoic acid metabolism - Thalassospira sp. B30-1
KEGG pathway thad00785
Organism: Thalassospira sp. B30-1 (Prokaryotes > Bacteria > Alphaproteobacteria > Thalassospira)
Derived from the reference map by orthology, which does not show that the pathway is active here.
Only part of this genome's gene assignments is listed here.
Class: Metabolism > Metabolism of cofactors and vitamins

Lipoic acid biosynthesis, plants and bacteria, octanoyl-ACP => dihydrolipoyl-E2/H (module M00881, complete in this genome)
(1) Octanoyl-[acp] => [Lipoyl-carrier protein E2]-N6-octanoyl-L-lysine. Octanoyl-[acp] + Lipoyl-carrier protein E2 <=> [Lipoyl-carrier protein E2]-N6-octanoyl-L-lysine + Acyl-carrier protein (R12427, EC 2.3.1.181). Catalysed by lipoyl(octanoyl) transferase: lipB (IT971_02480).
(2) [Lipoyl-carrier protein E2]-N6-octanoyl-L-lysine => Enzyme N6-(dihydrolipoyl)lysine. [Lipoyl-carrier protein E2]-N6-octanoyl-L-lysine + [Fe-S] cluster scaffold protein carrying a [4Fe-4S]2+ cluster + 2 S-Adenosyl-L-methionine + 2 Reduced [2Fe-2S] ferredoxin + 8 H+ <=> Enzyme N6-(dihydrolipoyl)lysine + [Fe-S] cluster scaffold protein + 2 Hydrogen sulfide + 4 Fe2+ + 2 L-Methionine + 2 5'-Deoxyadenosine + 2 Oxidized [2Fe-2S] ferredoxin (R12423, EC 2.8.1.8). Catalysed by lipoyl synthase: lipA (IT971_10930).
(3) From the substrate of step 1: Octanoyl-[acp] => [Glycine cleavage system H]-N6-octanoyl-L-lysine. Octanoyl-[acp] + Glycine cleavage system H <=> [Glycine cleavage system H]-N6-octanoyl-L-lysine + Acyl-carrier protein (R12428, EC 2.3.1.181). Catalysed by lipoyl(octanoyl) transferase: lipB.
(4) [Glycine cleavage system H]-N6-octanoyl-L-lysine => Dihydrolipoylprotein. [Glycine cleavage system H]-N6-octanoyl-L-lysine + [Fe-S] cluster scaffold protein carrying a [4Fe-4S]2+ cluster + 2 S-Adenosyl-L-methionine + 2 Reduced [2Fe-2S] ferredoxin + 8 H+ <=> Dihydrolipoylprotein + [Fe-S] cluster scaffold protein + 2 Hydrogen sulfide + 4 Fe2+ + 2 L-Methionine + 2 5'-Deoxyadenosine + 2 Oxidized [2Fe-2S] ferredoxin (R12424, EC 2.8.1.8). Catalysed by lipoyl synthase: lipA.

Further reactions
  Pyruvate + Thiamin diphosphate => 2-(alpha-Hydroxyethyl)thiamine diphosphate. Pyruvate + Thiamin diphosphate <=> 2-(alpha-Hydroxyethyl)thiamine diphosphate + CO2 (R00014, EC 1.2.4.1). Catalysed by pyruvate dehydrogenase E1 component subunit alpha: pdhA (IT971_10950).
  2-(alpha-Hydroxyethyl)thiamine diphosphate + Enzyme N6-(lipoyl)lysine <=> [Dihydrolipoyllysine-residue acetyltransferase] S-acetyldihydrolipoyllysine + Thiamin diphosphate (R03270, EC 1.2.4.1). Catalysed by pyruvate dehydrogenase E1 component subunit alpha: pdhA.
  Glycine + Lipoylprotein <=> [Protein]-S8-aminomethyldihydrolipoyllysine + CO2 (R03425, EC 1.4.4.2). Catalysed by glycine cleavage system P protein (glycine dehydrogenase) subunit 1: gcvPA (IT971_18670).
  [Protein]-S8-aminomethyldihydrolipoyllysine + Tetrahydrofolate <=> Dihydrolipoylprotein + 5,10-Methylenetetrahydrofolate + Ammonia (R04125, EC 2.1.2.10). Catalysed by glycine cleavage system T protein (aminomethyltransferase): gcvT (IT971_18680).
  [Dihydrolipoyllysine-residue succinyltransferase] S-glutaryldihydrolipoyllysine => Enzyme N6-(dihydrolipoyl)lysine + Glutaryl-CoA. Glutaryl-CoA + Enzyme N6-(dihydrolipoyl)lysine <=> CoA + [Dihydrolipoyllysine-residue succinyltransferase] S-glutaryldihydrolipoyllysine (R02571, EC 2.3.1.61). Catalysed by 2-oxoglutarate dehydrogenase E2 component (dihydrolipoamide succinyltransferase): odhB (IT971_01030).
  [Dihydrolipoyllysine-residue succinyltransferase] S-succinyldihydrolipoyllysine => Succinyl-CoA + Enzyme N6-(dihydrolipoyl)lysine. Succinyl-CoA + Enzyme N6-(dihydrolipoyl)lysine <=> CoA + [Dihydrolipoyllysine-residue succinyltransferase] S-succinyldihydrolipoyllysine (R02570, EC 2.3.1.61). Catalysed by 2-oxoglutarate dehydrogenase E2 component (dihydrolipoamide succinyltransferase): odhB.

Other genes on the map
  gcvH (IT971_18675): glycine cleavage system H protein [K02437]

Modules complete in this genome
  Lipoic acid biosynthesis, plants and bacteria, octanoyl-ACP => dihydrolipoyl-E2/H (M00881)
